purine nucleobases degradation II (anaerobic) in an organism or community that the file does not name
Subsystem of MJR8396C (wtscott31/megasphaera-mjr8396c-gem), a genome-scale metabolic model of an organism or community that the file does not name. It holds 12 reactions and 10 genes.

reaction | equation | compartment | EC | gene rule | PMID
acetyl-CoA:phosphate acetyltransferase | Phosphate + Acetyl-CoA <-> CoA + Acetylphosphate | cytosol | 2.3.1.8 | KQ958144_1_84 or KQ958144_1_85 or KQ958198_1_57 | -
ATP:acetate phosphotransferase | ATP + Acetate <-> ADP + Acetylphosphate | cytosol | 2.7.2.1 | KQ958172_1_30 | -
5,10-methylenetetrahydrofolate:NADP+ oxidoreductase | NADP + 5-10-Methylenetetrahydrofolate <-> NADPH + 5-10-Methenyltetrahydrofolate | cytosol | 1.5.1.5 | KQ958154_1_5 | -
5,10-Methenyltetrahydrofolate 5-hydrolase(decyclizing) | H2O + 5-10-Methenyltetrahydrofolate <-> H+ + 10-Formyltetrahydrofolate | cytosol | 3.5.4.9 | KQ958154_1_5 | -
ATP:propanoate phosphotransferase | ATP + Propionate <-> ADP + Propionyl phosphate | cytosol | 2.7.2.15, 2.7.2.1 | KQ958172_1_30 | -
pyruvate ferredoxin oxidoreductase | H+ + CO2 + Acetyl-CoA + 2 Reducedferredoxin <-> Pyruvate + CoA + 2 Oxidizedferredoxin | cytosol | 1.2.7.1 | KQ958147_1_31 or KQ958154_1_3 or KQ958172_1_34 or KQ958210_1_36 | -
2-iminopropanoate deaminase | H2O + 2-iminiopropanoate -> Pyruvate + NH3 | cytosol | 3.5.99.10 | - | -
L-serine ammonia-lyase | L-Serine -> Pyruvate + NH3 | cytosol | 4.3.1.19 | KQ958210_1_4 | -
L-Serine hydro-lyase (deaminating) | L-Serine <-> H2O + Dehydroalanine | cytosol | 4.3.1.17 | KQ958210_1_4 | -
2-Aminoacrylate aminohydrolase | H2O + Dehydroalanine -> Pyruvate + NH3 | cytosol | 4.3.1.17 | KQ958210_1_4 | -
5,10-Methylenetetrahydrofolate:glycine hydroxymethyltransferase | H2O + Glycine + 5-10-Methylenetetrahydrofolate <-> L-Serine + Tetrahydrofolate | cytosol | 2.1.2.1 | - | -
5,10-methylenetetrahydromethanopterin:glycine hydroxymethyltransferase | L-Serine + H4MPT -> H2O + Glycine + 5,10-Methylenetetrahydromethanopterin | cytosol | 2.1.2.1 | - | - Closed in the default model.

Genes: KQ958210_1_4, KQ958144_1_84, KQ958144_1_85, KQ958198_1_57, KQ958172_1_30, KQ958154_1_5, KQ958147_1_31, KQ958154_1_3, KQ958172_1_34, KQ958210_1_36